293387.0 (lanl/friendlyNets): Lysine biosynthesis
Organism: Bacillus altitudinis
12 reactions and 10 genes.
The model file names no subsystems; reactions are grouped by the subsystem or pathway that their identifiers have in BiGG, VMH, KEGG or MetaCyc, so a group may be only a fragment of its pathway.

1. Acetyl-L,L-diaminopimelate aminotransferase, EC 2.6.1.-
   N-acetyl-LL-2,6-diaminopimelate + 2-Oxoglutarate <-> L-Glutamate + L-2-Acetamido-6-oxopimelate  (cytosol)
   Genes: WP_060832287.1

2. N6-Acetyl-LL-2,6-diaminoheptanedioate amidohydrolase, EC 3.5.1.47
   H2O + N-acetyl-LL-2,6-diaminopimelate <-> Acetate + LL-2,6-Diaminopimelate  (cytosol)
   Genes: ID12_RS11555

3. LL-2,6-Diaminoheptanedioate 2-epimerase, EC 5.1.1.7
   LL-2,6-Diaminopimelate <-> meso-2,6-Diaminopimelate  (cytosol)
   Genes: WP_057079129.1

4. UDP-N-acetylmuramoyl-L-alanyl-D-glutamate:(L)-meso-2,6-diaminoheptanedioate gamma-ligase (ADP-forming), EC 6.3.2.13
   UDP-N-acetylmuramoyl-L-alanyl-D-glutamate + ATP + meso-2,6-Diaminopimelate -> ADP + Phosphate + H+ + UDP-N-acetylmuramoyl-L-alanyl-D-gamma-glutamyl-meso-2-6-diaminopimelate  (cytosol)
   Genes: WP_270108045.1

5. UDP-N-acetylmuramoyl-L-alanyl-D-glutamyl-meso-2,6-diaminoheptanedioate:D-alanyl-D-alanine ligase(ADP-forming), EC 6.3.2.10, 6.3.2.15
   ATP + Ala-Ala + UDP-N-acetylmuramoyl-L-alanyl-D-gamma-glutamyl-meso-2-6-diaminopimelate -> ADP + Phosphate + H+ + UDP-N-acetylmuramoyl-L-alanyl-D-glutamyl-6-carboxy-L-lysyl-D-alanyl- D-alanine  (cytosol)
   Genes: WP_144610489.1

6. meso-2,6-diaminoheptanedioate carboxy-lyase (L-lysine-forming), EC 4.1.1.20
   H+ + meso-2,6-Diaminopimelate -> CO2 + L-Lysine  (cytosol)
   Genes: WP_025207565.1

7. L-aspartate-4-semialdehyde hydro-lyase [adding pyruvate and cyclizing; (2S,4S)-4-hydroxy-2,3,4,5-tetrahydrodipicolinate-forming], EC 4.3.3.7
   Pyruvate + L-Aspartate4-semialdehyde <-> (2S,4S)-4-Hydroxy-2,3,4,5-tetrahydrodipicolinate + H2O + H+  (cytosol)
   Genes: dapA or dapA or WP_270108581.1

8. 2,3,4,5-tetrahydrodipicolinate:NADP+ 4-oxidoreductase
   H2O + NADP + tetrahydrodipicolinate <-> NADPH + H+ + (2S,4S)-4-Hydroxy-2,3,4,5-tetrahydrodipicolinate  (cytosol)
   Genes: WP_058336705.1

9. 2,3,4,5-tetrahydrodipicolinate:NAD+ 4-oxidoreductase, EC 1.17.1.8
   H2O + NAD + tetrahydrodipicolinate <-> NADH + H+ + (2S,4S)-4-Hydroxy-2,3,4,5-tetrahydrodipicolinate  (cytosol)
   Genes: WP_058336705.1

10. rxn03012, EC 3.5.99.-
   L-2-Amino-6-oxopimelate -> H2O + H+ + tetrahydrodipicolinate  (cytosol)

11. Acetyl-CoA:L-2,3,4,5-tetrahydrodipicolinate N2-acetyltransferase, EC 2.3.1.89
   tetrahydrodipicolinate + H2O + Acetyl-CoA -> CoA + L-2-Acetamido-6-oxopimelate  (cytosol)
   Genes: WP_270108184.1

12. 2,3,4,5-Tetrahydrodipicolinate:NADP+ oxidoreductase, EC 1.3.1.26
   NADP + tetrahydrodipicolinate <-> NADPH + H+ + Dihydrodipicolinate  (cytosol)
   Genes: WP_058336705.1

Genes: WP_060832287.1, WP_270108184.1, WP_057079129.1, ID12_RS11555, WP_270108045.1, WP_025207565.1, WP_144610489.1, WP_058336705.1, dapA, WP_270108581.1